Pantothenate and CoA biosynthesis in an organism or community that the file does not name
Subsystem of Phyllobacterium_sp_MAG_01_testmultiplegenomes (TheMEMOLab/SalmonMicrobialGenomeAtlas_SMGA), a genome-scale metabolic model of an organism or community that the file does not name. It holds 5 reactions and 5 genes.
The model file names no subsystems; reactions are grouped by the subsystem or pathway that their identifiers have in BiGG, VMH, KEGG or MetaCyc, so a group may be only a fragment of its pathway.

1. 5 10 Methylenetetrahydrofolate 3 methyl 2 oxobutanoate hydroxymethyltransferase, EC 2.1.2.11
   H2O + 5,10-Methylenetetrahydrofolate + 3-Methyl-2-oxobutanoate ⇌ 5,6,7,8-Tetrahydrofolate + 2-Dehydropantoate  (cytosol)
   Genes: Phyllobacterium_sp._MAG_01__testmultiplegenomes.RAST.CDS.3797

2. Pantoate NADP plus 2 oxidoreductase, EC 1.1.1.169
   Nicotinamide adenine dinucleotide phosphate + pant_R ⇌ H+ + Nicotinamide adenine dinucleotide phosphate - reduced + 2-Dehydropantoate  (cytosol)
   Genes: Phyllobacterium_sp._MAG_01__testmultiplegenomes.RAST.CDS.1681 or Phyllobacterium_sp._MAG_01__testmultiplegenomes.RAST.CDS.3590 or Phyllobacterium_sp._MAG_01__testmultiplegenomes.RAST.CDS.2723

3. ATP pantothenate 4 phosphotransferase, EC 2.7.1.33, 2.7.1.34
   ATP + Pantetheine → ADP + H+ + Pantetheine 4'-phosphate  (cytosol)
   Genes: Phyllobacterium_sp._MAG_01__testmultiplegenomes.RAST.CDS.1147

4. CoA apo acyl carrier protein pantetheinephosphotransferase, EC 2.7.8.-, 2.7.8.7
   Coenzyme A + Apoprotein → Adenosine 3',5'-bisphosphate + ACP  (cytosol)
   Genes: unknown gene

5. ATP pantothenate 4 phosphotransferase, EC 2.7.1.33
   ATP + pnto_R → ADP + H+ + D-4'-Phosphopantothenate  (cytosol)
   Genes: Phyllobacterium_sp._MAG_01__testmultiplegenomes.RAST.CDS.1147

Genes: Phyllobacterium_sp._MAG_01__testmultiplegenomes.RAST.CDS.3797, Phyllobacterium_sp._MAG_01__testmultiplegenomes.RAST.CDS.1681, Phyllobacterium_sp._MAG_01__testmultiplegenomes.RAST.CDS.3590, Phyllobacterium_sp._MAG_01__testmultiplegenomes.RAST.CDS.2723, Phyllobacterium_sp._MAG_01__testmultiplegenomes.RAST.CDS.1147